iDT1294Photo (wasd-2025/PNSB): tRNA modification: queuosine
Organism: an organism or community that the file does not name
3 reactions and 3 genes.
The model file names no subsystems; reactions are grouped by the subsystem or pathway that their identifiers have in BiGG, VMH, KEGG or MetaCyc, so a group may be only a fragment of its pathway.

1. Querine tRNA-ribosyltransferase
   7-aminomethyl-7-deazaguanine → 7-aminomethyl-7-deazaguaninyl tRNA  (unknown)
   Genes: RPE_RS13915

2. S-adenosylmethionine:tRNA ribosyltransferase-isomerase
   S-Adenosyl-L-methionine + 7-aminomethyl-7-deazaguaninyl tRNA → Adenine + H+ + L-Methionine + Epoxyquenosine34 tRNA  (unknown)
   Genes: RPE_RS13910

3. Epoxyqueuosine reductase
   H+ + NADPH + Epoxyquenosine34 tRNA → H2O + NADP+ + Quenosine34 tRNA  (unknown)
   Genes: RPE_RS02520

Genes: RPE_RS13915, RPE_RS13910, RPE_RS02520